A KEGG organism pathway
Organism: Azotobacter vinelandii CA6 (Prokaryotes > Bacteria > other Gammaproteobacteria > Azotobacter)
Projected from a reference pathway through KEGG orthologs, so not all of it need apply to this organism.

[Reactions]
* 2-Fluorobenzoate => 2-Fluorocyclohexadiene-cis,cis-1,2-diol-1-carboxylate. 2-Fluorobenzoate + NADH + H+ + Oxygen <=> 2-Fluorocyclohexadiene-cis,cis-1,2-diol-1-carboxylate + NAD+ (R08100, EC 1.14.12.10). Catalysed by benzoate/toluate 1,2-dioxygenase subunit alpha: benA (AvCA6_08590); benzoate/toluate 1,2-dioxygenase subunit beta: benB (AvCA6_08600); benzoate/toluate 1,2-dioxygenase reductase component: benC (AvCA6_08610).
* 2-Fluorobenzoate => 6-Fluorocyclohexadiene-cis,cis-1,2-diol-1-carboxylate. 2-Fluorobenzoate + NADH + H+ + Oxygen <=> 6-Fluorocyclohexadiene-cis,cis-1,2-diol-1-carboxylate + NAD+ (R08101, EC 1.14.12.10). Catalysed by benzoate/toluate 1,2-dioxygenase subunit alpha: benA; benzoate/toluate 1,2-dioxygenase subunit beta: benB; benzoate/toluate 1,2-dioxygenase reductase component: benC.
* 5-Fluoromuconolactone => 2-Maleylacetate. 5-Fluoromuconolactone + H2O <=> 2-Maleylacetate + Hydrofluoric acid (R08120, EC 3.1.1.45). Catalysed by carboxymethylenebutenolidase: AvCA6_37970, AvCA6_19040.
* 4-Fluoromuconolactone => 2-Maleylacetate. 4-Fluoromuconolactone + H2O <=> 2-Maleylacetate + Hydrofluoric acid (R08121, EC 3.1.1.45). Catalysed by carboxymethylenebutenolidase: AvCA6_37970, AvCA6_19040.
* 3-Fluorobenzoate => 3-Fluorocyclohexadiene-cis,cis-1,2-diol-1-carboxylate. 3-Fluorobenzoate + NADH + Oxygen + H+ <=> 3-Fluorocyclohexadiene-cis,cis-1,2-diol-1-carboxylate + NAD+ (R08108, EC 1.14.12.10). Catalysed by benzoate/toluate 1,2-dioxygenase subunit alpha: benA; benzoate/toluate 1,2-dioxygenase subunit beta: benB; benzoate/toluate 1,2-dioxygenase reductase component: benC.
* 3-Fluorocyclohexadiene-cis,cis-1,2-diol-1-carboxylate => 3-Fluorocatechol. 3-Fluorocyclohexadiene-cis,cis-1,2-diol-1-carboxylate + NAD+ <=> 3-Fluorocatechol + NADH + CO2 + H+ (R08111, EC 1.3.1.25). Catalysed by dihydroxycyclohexadiene carboxylate dehydrogenase: benD (AvCA6_08620).
* 3-Fluorobenzoate => 5-Fluorocyclohexadiene-cis,cis-1,2-diol-1-carboxylate. 3-Fluorobenzoate + NADH + H+ + Oxygen <=> 5-Fluorocyclohexadiene-cis,cis-1,2-diol-1-carboxylate + NAD+ (R08109, EC 1.14.12.10). Catalysed by benzoate/toluate 1,2-dioxygenase subunit alpha: benA; benzoate/toluate 1,2-dioxygenase subunit beta: benB; benzoate/toluate 1,2-dioxygenase reductase component: benC.
* 5-Fluorocyclohexadiene-cis,cis-1,2-diol-1-carboxylate => 4-Fluorocatechol. 5-Fluorocyclohexadiene-cis,cis-1,2-diol-1-carboxylate + NAD+ <=> 4-Fluorocatechol + NADH + CO2 + H+ (R08112, EC 1.3.1.25). Catalysed by dihydroxycyclohexadiene carboxylate dehydrogenase: benD.
* 4-Fluorobenzoate => 4-Fluorocyclohexadiene-cis,cis-1,2-diol-1-carboxylate. 4-Fluorobenzoate + NADH + H+ + Oxygen <=> 4-Fluorocyclohexadiene-cis,cis-1,2-diol-1-carboxylate + NAD+ (R08110, EC 1.14.12.10). Catalysed by benzoate/toluate 1,2-dioxygenase subunit alpha: benA; benzoate/toluate 1,2-dioxygenase subunit beta: benB; benzoate/toluate 1,2-dioxygenase reductase component: benC.
* 4-Fluorocyclohexadiene-cis,cis-1,2-diol-1-carboxylate => 4-Fluorocatechol. 4-Fluorocyclohexadiene-cis,cis-1,2-diol-1-carboxylate + NAD+ <=> 4-Fluorocatechol + NADH + CO2 + H+ (R08113, EC 1.3.1.25). Catalysed by dihydroxycyclohexadiene carboxylate dehydrogenase: benD.

Name of this pathway: Fluorobenzoate degradation - Azotobacter vinelandii CA6
KEGG pathway avd00364
Class: Metabolism > Xenobiotics biodegradation and metabolism
